Gut microbiome atlas model msp_1365: Aminoacyl-tRNA biosynthesis
Organism: Megasphaera sp. UBA1696 (metagenomic species pangenome msp_1365)
16 reactions.
The model file names no subsystems; reactions are grouped by the subsystem or pathway that their identifiers have in BiGG, VMH, KEGG or MetaCyc, so a group may be only a fragment of its pathway.

reaction | equation | compartment | EC | gene rule | PMID
rxn06280: L-Tyrosine:tRNA(Tyr) ligase (AMP-forming) | ATP + H+ + L-Tyrosine + tRNA(Tyr) -> PPi + AMP + L-Tyrosyl-tRNA(Tyr) | cytosol | 6.1.1.1 | - | -
rxn06300: L-Alanine:tRNA(Ala) ligase (AMP-forming) | ATP + L-Alanine + H+ + tRNA(Ala) -> PPi + AMP + L-Alanyl-tRNA | cytosol | 6.1.1.7 | - | -
rxn06432: L-Arginine:tRNA(Arg) ligase (AMP-forming) | ATP + L-Arginine + H+ + tRNA(Arg) -> PPi + AMP + L-Arginyl-tRNA | cytosol | 6.1.1.19 | - | -
rxn06435: L-Cysteine:tRNA(Cys) ligase (AMP-forming) | ATP + H+ + L-Cysteine + tRNA(Cys) -> PPi + AMP + L-Cysteinyl-tRNA(Cys) | cytosol | 6.1.1.16 | - | -
rxn06437: L-Glutamine:tRNA(Gln) ligase (AMP-forming) | ATP + L-Glutamine + H+ + tRNA(Gln) -> PPi + AMP + Gln-tRNA(Gln) | cytosol | 6.1.1.18 | - | -
rxn06438: Glycine:tRNA(Gly) ligase (AMP-forming) | ATP + Glycine + H+ + tRNA(Gly) -> PPi + AMP + Glycyl-tRNA(Gly) | cytosol | 6.1.1.14 | - | -
rxn06439: L-Histidine:tRNA(His) ligase (AMP-forming) | ATP + H+ + L-Histidine + tRNA(His) -> PPi + AMP + L-Histidyl-tRNA(His) | cytosol | 6.1.1.21 | - | -
rxn06440: L-Isoleucine:tRNA(Ile) ligase (AMP-forming) | ATP + H+ + L-Isoleucine + tRNA(Ile) -> PPi + AMP + L-Isoleucyl-tRNA(Ile) | cytosol | 6.1.1.5 | - | -
rxn06441: L-Leucine:tRNA(Leu) ligase (AMP-forming) | ATP + H+ + L-Leucine + tRNA(Leu) -> PPi + AMP + L-Leucyl-tRNA | cytosol | 6.1.1.4 | - | -
rxn06443: L-Methionine:tRNAMet ligase (AMP-forming) | ATP + L-Methionine + H+ + tRNA(Met) -> PPi + AMP + L-Methionyl-tRNA | cytosol | 6.1.1.10 | - | -
rxn06444: L-Phenylalanine:tRNA(Ala) ligase (AMP-forming) | ATP + L-Phenylalanine + H+ + tRNA(Phe) -> PPi + AMP + L-Phenylalanyl-tRNA(Phe) | cytosol | 6.1.1.20 | - | -
rxn06446: L-Serine:tRNA(Ser) ligase (AMP-forming) | ATP + L-Serine + tRNA(Ser) -> PPi + AMP + L-Seryl-tRNA(Ser) | cytosol | 6.1.1.11 | - | -
rxn06447: L-Threonine:tRNA(Thr) ligase (AMP-forming) | ATP + L-Threonine + tRNA(Thr) -> PPi + AMP + L-Threonyl-tRNA(Thr) | cytosol | 6.1.1.3 | - | -
rxn06448: L-Tryptophan -tRNA(Trp) ligase (AMP-forming) | ATP + L-Tryptophan + H+ + tRNA(Trp) -> PPi + AMP + L-Tryptophanyl-tRNA(Trp) | cytosol | 6.1.1.2 | - | -
rxn06449: L-Valine:tRNAVal ligase (AMP-forming) | ATP + H+ + L-Valine + tRNA(Val) -> PPi + AMP + L-Valyl-tRNA(Val) | cytosol | 6.1.1.9 | - | -
rxn06936: L-Aspartate:tRNA(Asp) ligase (AMP-forming) | ATP + L-Aspartate + H+ + tRNA(Asp) -> PPi + AMP + L-Aspartyl-tRNA(Asp) | cytosol | 6.1.1.12, 6.1.1.23 | - | -